Fatty Acid Degradation in Shewanella frigidimarina NCIMB 400
Subsystem of Shewanella frigidimarina NCIMB 400 (ModelSEED/ProjectNotebooks), a genome-scale metabolic model of Shewanella frigidimarina NCIMB 400. It holds 5 reactions and 10 genes.
The model file names no subsystems; reactions are grouped by the subsystem or pathway that their identifiers have in BiGG, VMH, KEGG or MetaCyc, so a group may be only a fragment of its pathway.

1. Acetyl-CoA:acetyl-CoA C-acetyltransferase (rxn00178), EC 2.3.1.9
   2 Acetyl-CoA ⇌ Acetoacetyl-CoA + CoA  (cytosol)
   Genes: peg_12 or peg_1289 or peg_1992 or peg_2567

2. (S)-3-Hydroxybutanoyl-CoA:NAD+ oxidoreductase (rxn01451), EC 1.1.1.211, 1.1.1.35
   NAD + (S)-3-Hydroxybutyryl-CoA ⇌ Acetoacetyl-CoA + NADH + H+  (cytosol)
   Genes: peg_13 or peg_2566 or peg_1292

3. (S)-3-Hydroxybutanoyl-CoA 3-epimerase (rxn02345), EC 5.1.2.3
   (S)-3-Hydroxybutyryl-CoA ⇌ (R)-3-Hydroxybutanoyl-CoA  (cytosol)
   Genes: peg_13 or peg_2566

4. (S)-3-Hydroxybutanoyl-CoA hydro-lyase (rxn02167), EC 4.2.1.-, 4.2.1.17, 4.2.1.55
   (S)-3-Hydroxybutyryl-CoA ⇌ H2O + Crotonyl-CoA  (cytosol)
   Genes: peg_3345 or peg_3203 or peg_13 or peg_2566

5. Butanoyl-CoA:oxygen 2-oxidoreductase (rxn00872), EC 1.3.3.6, 1.3.8.1, 1.3.99.-
   FAD + Butyryl-CoA ⇌ FADH2 + Crotonyl-CoA  (cytosol)
   Genes: peg_2618

Genes: peg_12, peg_1289, peg_1992, peg_2567, peg_13, peg_2566, peg_1292, peg_3345, peg_3203, peg_2618